anteiso-branched-chain fatty acid biosynthesis in Turicimonas muris
Subsystem of YL45 (AGStecher/OMM12-Resource), a genome-scale metabolic model of Turicimonas muris. It holds 71 reactions and 10 genes.

1. L-Leucine:2-oxoglutarate aminotransferase (rxn00806_c0), EC 2.6.1.42
   2-Oxoglutarate + L-Leucine <-> L-Glutamate + 4MOP  (cytosol)
   Genes: QQQ97369_1
   KEGG R01090; MetaNetX MNXR96229

2. L-Valine:2-oxoglutarate aminotransferase (rxn00903_c0), EC 2.6.1.42
   2-Oxoglutarate + L-Valine <-> L-Glutamate + 3-Methyl-2-oxobutanoate  (cytosol)
   Genes: QQQ97369_1
   KEGG R01214; MetaNetX MNXR96230

3. L-Isoleucine:2-oxoglutarate aminotransferase (rxn01575_c0), EC 2.6.1.42
   2-Oxoglutarate + L-Isoleucine <-> L-Glutamate + 3MOP  (cytosol)
   Genes: QQQ97369_1
   KEGG R02199; MetaNetX MNXR96228

4. (S)-3-methyl-2-oxopentanoate:NAD+ 2-oxidoreductase (CoA-methylbutanoylating) (rxn02269_c0), EC 1.2.1.25
   NAD + CoA + 3MOP -> CO2 + NADH + 2-Methylbutyryl-CoA  (cytosol)
   Genes: QQQ96653_1
   MetaNetX MNXR102174

5. 3-methyl-2-oxobutanoate:NAD+ oxidoreductase (CoA-mehtylpropanoylating) (rxn00899_c0), EC 1.2.1.25
   NAD + CoA + 3-Methyl-2-oxobutanoate -> CO2 + NADH + Isobutyryl-CoA  (cytosol)
   Genes: QQQ96653_1
   KEGG R01210; MetaNetX MNXR102173

6. 4-methyl-2-oxopentanoate:NAD+ oxidoreductase (CoA-mehtylpropanoylating) (rxn01207_c0), EC 1.2.1.25
   NAD + CoA + 4MOP -> CO2 + NADH + Isovaleryl-CoA  (cytosol)
   Genes: QQQ96653_1
   KEGG R01651; MetaNetX MNXR102172

7. Dodecanoyl-[acyl-carrier protein]:malonyl-CoA C-acyltransferase(decarboxylating, oxoacyl- and enoyl-reducing) (rxn05324_c0), EC 1.3.1.9
   H+ + NADH + (2E)-Dodecenoyl-[acp] -> NAD + Dodecanoyl-ACP  (cytosol)
   Genes: QQQ95969_1 or QQQ96344_1 or QQQ96967_1
   KEGG R04724; MetaNetX MNXR109080

8. dodecanoyl-[acyl-carrier-protein]:malonyl-[acyl-carrier-protein] C-acyltransferase (decarboxylating) (rxn05345_c0), EC 2.3.1.179, 2.3.1.41
   H+ + Dodecanoyl-ACP + Malonyl-acyl-carrierprotein- -> CO2 + 3-oxotetradecanoyl-acp + ACP  (cytosol)
   Genes: QQQ95969_1 or QQQ96633_1 or QQQ96636_1
   KEGG R04726; MetaNetX MNXR109082

9. (3R)-3-Hydroxytetradecanoyl-[acyl-carrier-protein]:NADP+ oxidoreductase (rxn05342_c0), EC 1.1.1.100
   NADP + HMA <-> H+ + NADPH + 3-oxotetradecanoyl-acp  (cytosol)
   Genes: QQQ95969_1 or QQQ96634_1
   KEGG R04566; MetaNetX MNXR94944

10. Dodecanoyl-[acyl-carrier-protein] hydrolase (rxn06556_c0), EC 3.1.2.21
   H2O + Dodecanoyl-ACP -> H+ + ACP + ddca  (cytosol)
   Genes: QQQ96767_1 or QQQ97945_1
   KEGG R04014; MetaNetX MNXR108591

11. (3R)-3-Hydroxybutanoyl-[acyl-carrier-protein] hydro-lyase (rxn05329_c0), EC 4.2.1.59, 4.2.1.58, 4.2.1.60, 4.2.1.61
   (R)-3-Hydroxybutanoyl-[acyl-carrier protein] -> H2O + But-2-enoyl-[acyl-carrier protein]  (cytosol)
   KEGG R04428; MetaNetX MNXR94886

12. Butyryl-[acyl-carrier protein]:malonyl-CoA C-acyltransferase(decarboxylating, oxoacyl- and enoyl-reducing) (rxn05322_c0), EC 1.3.1.9
   H+ + NADH + But-2-enoyl-[acyl-carrier protein] -> NAD + Butyryl-ACP  (cytosol)
   Genes: QQQ95969_1 or QQQ96344_1 or QQQ96967_1
   KEGG R04429; MetaNetX MNXR108883

13. butyryl-[acyl-carrier protein]:malonyl-[acyl-carrier-protein] C-acyltransferase (decarboxylating) (rxn05346_c0), EC 2.3.1.179, 2.3.1.41
   H+ + Butyryl-ACP + Malonyl-acyl-carrierprotein- -> CO2 + 3-Oxohexanoyl-[acp] + ACP  (cytosol)
   Genes: QQQ95969_1 or QQQ96633_1 or QQQ96636_1
   KEGG R04952; MetaNetX MNXR109245

14. (3R)-3-Hydroxyhexanoyl-[acyl-carrier-protein]:NADP+ oxidoreductase (rxn05337_c0), EC 1.1.1.100
   NADP + D-3-Hydroxyhexanoyl-[acp] <-> H+ + NADPH + 3-Oxohexanoyl-[acp]  (cytosol)
   Genes: QQQ95969_1 or QQQ96634_1
   KEGG R04953; MetaNetX MNXR94952

15. Butyryl-[acyl-carrier protein]:malonyl-CoA C-acyltransferase(decarboxylating, oxoacyl- and enoyl-reducing and thioester-hydrolysing) (rxn05353_c0), EC 1.3.1.39, 1.3.1.10
   H+ + NADPH + But-2-enoyl-[acyl-carrier protein] -> NADP + Butyryl-ACP  (cytosol)
   KEGG R04430; MetaNetX MNXR108884

16. 3-hydroxyacyl-[acyl-carrier-protein] dehydratase (n-C4:0) (rxn07981_c0), EC 4.2.1.59, 4.2.1.58, 4.2.1.60, 4.2.1.61
   (R)-3-Hydroxyacyl-[acyl-carrier protein] <-> H2O + But-2-enoyl-[acyl-carrier protein]  (cytosol)

17. (3R)-3-Hydroxybutanoyl-[acyl-carrier-protein] hydro-lyase (rxn05330_c0), EC 2.3.1.86
   D-3-Hydroxyhexanoyl-[acp] <-> H2O + (2E)-Hexenoyl-[acp]  (cytosol)
   Genes: QQQ95969_1
   KEGG R04954; MetaNetX MNXR94887

18. Hexanoyl-[acyl-carrier protein]:malonyl-CoA C-acyltransferase(decarboxylating, oxoacyl- and enoyl-reducing) (rxn05326_c0), EC 1.3.1.9
   H+ + NADH + (2E)-Hexenoyl-[acp] -> NAD + Hexanoyl-ACP  (cytosol)
   Genes: QQQ95969_1 or QQQ96344_1 or QQQ96967_1
   KEGG R04955; MetaNetX MNXR109246

19. hexanoyl-[acyl-carrier protein]:malonyl-[acyl-carrier-protein] C-acyltransferase (decarboxylating) (rxn05350_c0), EC 2.3.1.179, 2.3.1.41
   H+ + Hexanoyl-ACP + Malonyl-acyl-carrierprotein- -> CO2 + 3-oxooctanoyl-acp + ACP  (cytosol)
   Genes: QQQ95969_1 or QQQ96633_1 or QQQ96636_1
   KEGG R04957; MetaNetX MNXR109248

20. (3R)-3-Hydroxyoctanoyl-[acyl-carrier-protein]:NADP+ oxidoreductase (rxn05341_c0), EC 1.1.1.100
   NADP + (R)-3-Hydroxyoctanoyl-[acyl-carrier protein] <-> H+ + NADPH + 3-oxooctanoyl-acp  (cytosol)
   Genes: QQQ95969_1 or QQQ96634_1
   KEGG R04536; MetaNetX MNXR94953

21. Hexanoyl-[acyl-carrier protein]:oxoacyl- and enoyl-reducing and thioester-hydrolysing) (rxn05357_c0), EC 2.3.1.86, 2.3.1.85
   H+ + NADPH + (2E)-Hexenoyl-[acp] -> NADP + Hexanoyl-ACP  (cytosol)
   Genes: QQQ95969_1 or QQQ96344_1
   KEGG R04956; MetaNetX MNXR109247

22. (3R)-3-Hydroxypalmitoyl-[acyl-carrier-protein] hydro-lyase (rxn05332_c0), EC 2.3.1.86
   R-3-hydroxypalmitoyl-acyl-carrierprotein- <-> H2O + (2E)-Hexadecenoyl-[acp]  (cytosol)
   Genes: QQQ95969_1
   KEGG R04544; MetaNetX MNXR94881

23. Hexadecanoyl-[acyl-carrier protein]:malonyl-CoA C-acyltransferase(decarboxylating, oxoacyl- and enoyl-reducing) (rxn05328_c0), EC 1.3.1.9
   H+ + NADH + (2E)-Hexadecenoyl-[acp] -> NAD + hexadecanoyl-acp  (cytosol)
   Genes: QQQ95969_1 or QQQ96344_1 or QQQ96967_1
   KEGG R04969; MetaNetX MNXR109258

24. Hexadecanoyl-[acyl-carrier protein:malonyl-CoA C-acyltransferase(decarboxylating, oxoacyl- and enoyl-reducing and thioester-hydrolysing) (rxn05354_c0), EC 2.3.1.86, 2.3.1.85
   H+ + NADPH + (2E)-Hexadecenoyl-[acp] -> NADP + hexadecanoyl-acp  (cytosol)
   Genes: QQQ95969_1
   KEGG R04970; MetaNetX MNXR109259

25. trans hexadecenoyl-[acp] reductase (rxn08392_c0), EC 1.3.1.9
   H+ + NADH + (2E)-Hexadecenoyl-[acp] -> NAD + Palmitoyl-ACP  (cytosol)
   Genes: QQQ96344_1 or QQQ96967_1

26. trans hexadecenoyl-[acp] reductase (NADPH, B-specific) (rxn08393_c0), EC 1.3.1.10, 1.3.1.104, 1.3.1.39
   H+ + NADPH + (2E)-Hexadecenoyl-[acp] <-> NADP + Palmitoyl-ACP  (cytosol)
   Genes: QQQ96344_1

27. (3R)-3-Hydroxybutanoyl-[acyl-carrier-protein] hydro-lyase (rxn05334_c0), EC 2.3.1.86
   (R)-3-Hydroxyoctanoyl-[acyl-carrier protein] -> H2O + (2E)-Octenoyl-[acp]  (cytosol)
   Genes: QQQ95969_1
   KEGG R04537; MetaNetX MNXR94888

28. Octanoyl-[acyl-carrier protein]:malonyl-CoA C-acyltransferase(decarboxylating, oxoacyl- and enoyl-reducing) (rxn05325_c0), EC 1.3.1.9
   H+ + NADH + (2E)-Octenoyl-[acp] -> NAD + Octanoyl-ACP  (cytosol)
   Genes: QQQ95969_1 or QQQ96344_1 or QQQ96967_1
   KEGG R04958; MetaNetX MNXR109249

29. Octanoyl-[acyl-carrier protein]:malonyl-[acyl-carrier-protein] C-acyltransferase (decarboxylating) (rxn05343_c0), EC 2.3.1.179, 2.3.1.41
   H+ + Octanoyl-ACP + Malonyl-acyl-carrierprotein- -> CO2 + 3-oxodecanoyl-acp + ACP  (cytosol)
   Genes: QQQ95969_1 or QQQ96633_1 or QQQ96636_1
   KEGG R04960; MetaNetX MNXR109251

30. (3R)-3-Hydroxydecanoyl-[acyl-carrier-protein]:NADP+ oxidoreductase (rxn05338_c0), EC 1.1.1.100
   H+ + NADPH + 3-oxodecanoyl-acp -> NADP + (R)-3-Hydroxydecanoyl-[acyl-carrier protein]  (cytosol)
   Genes: QQQ95969_1 or QQQ96634_1
   KEGG R04534; MetaNetX MNXR94941

31. (3R)-3-Hydroxybutanoyl-[acyl-carrier-protein] hydro-lyase (rxn05333_c0), EC 2.3.1.86
   (R)-3-Hydroxydecanoyl-[acyl-carrier protein] <-> H2O + (2E)-Decenoyl-[acp]  (cytosol)
   Genes: QQQ95969_1
   KEGG R04535; MetaNetX MNXR94876

32. Decanoyl-[acyl-carrier protein]:malonyl-CoA C-acyltransferase(decarboxylating, oxoacyl- and enoyl-reducing) (rxn05327_c0), EC 1.3.1.9
   H+ + NADH + (2E)-Decenoyl-[acp] -> NAD + Decanoyl-ACP  (cytosol)
   Genes: QQQ95969_1 or QQQ96344_1 or QQQ96967_1
   KEGG R04961; MetaNetX MNXR109252

33. Decanoyl-[acyl-carrier protein]:malonyl-[acyl-carrier-protein] C-acyltransferase (decarboxylating) (rxn05348_c0), EC 2.3.1.179, 2.3.1.41
   H+ + Decanoyl-ACP + Malonyl-acyl-carrierprotein- -> CO2 + 3-oxododecanoyl-acp + ACP  (cytosol)
   Genes: QQQ95969_1 or QQQ96633_1 or QQQ96636_1
   KEGG R04963; MetaNetX MNXR109254

34. (3R)-3-Hydroxydodecanoyl-[acyl-carrier-protein]:NADP+ oxidoreductase (rxn05340_c0), EC 1.1.1.100
   NADP + D-3-Hydroxydodecanoyl-[acp] <-> H+ + NADPH + 3-oxododecanoyl-acp  (cytosol)
   Genes: QQQ95969_1 or QQQ96634_1
   KEGG R04964; MetaNetX MNXR94942

35. fatty-acyl-ACP hydrolase (rxn08433_c0), EC 3.1.2.14
   H2O + Decanoyl-ACP -> H+ + ACP + Decanoate  (cytosol)
   KEGG R08158; MetaNetX MNXR111735

36. Decanoyl-[acyl-carrier protein]:malonyl-CoA C-acyltransferase(decarboxylating, oxoacyl- and enoyl-reducing and thioester-hydrolysing) (rxn05356_c0), EC 2.3.1.86, 2.3.1.85
   H+ + NADPH + (2E)-Decenoyl-[acp] -> NADP + Decanoyl-ACP  (cytosol)
   Genes: QQQ95969_1
   KEGG R04962; MetaNetX MNXR109253

37. fatty-acyl-ACP hydrolase (rxn08438_c0), EC 3.1.2.14
   H2O + Octanoyl-ACP -> H+ + ACP + octanoate  (cytosol)
   KEGG R08157; MetaNetX MNXR111734

38. Octanoyl-[acyl-carrier protein]:malonyl-CoA C-acyltransferase(decarboxylating, oxoacyl- and enoyl-reducing and thioester-hydrolysing) (rxn05352_c0), EC 2.3.1.86, 2.3.1.85
   H+ + NADPH + (2E)-Octenoyl-[acp] -> NADP + Octanoyl-ACP  (cytosol)
   Genes: QQQ95969_1 or QQQ96344_1
   KEGG R04959; MetaNetX MNXR109250

39. (3R)-3-Hydroxypalmitoyl-[acyl-carrier-protein] hydro-lyase (rxn05335_c0), EC 2.3.1.86
   HMA <-> H2O + (2E)-Tetradecenoyl-[acp]  (cytosol)
   Genes: QQQ95969_1
   KEGG R04568; MetaNetX MNXR94879

40. Tetradecanoyl-[acyl-carrier protein]:malonyl-CoA C-acyltransferase(decarboxylating, oxoacyl- and enoyl-reducing) (rxn05323_c0), EC 1.3.1.9
   H+ + NADH + (2E)-Tetradecenoyl-[acp] -> NAD + Myristoyl-ACP  (cytosol)
   Genes: QQQ95969_1 or QQQ96344_1 or QQQ96967_1
   KEGG R04966; MetaNetX MNXR109255

41. Tetradecanoyl-[acyl-carrier protein]:malonyl-[acyl-carrier-protein] C-acyltransferase (decarboxylating) (rxn05344_c0), EC 2.3.1.179, 2.3.1.41
   H+ + Myristoyl-ACP + Malonyl-acyl-carrierprotein- -> CO2 + 3-oxohexadecanoyl-acp + ACP  (cytosol)
   Genes: QQQ95969_1 or QQQ96633_1 or QQQ96636_1
   KEGG R04968; MetaNetX MNXR109257

42. (3R)-3-Hydroxypalmitoyl-[acyl-carrier-protein]:NADP+ oxidoreductase (rxn05336_c0), EC 1.1.1.100
   NADP + R-3-hydroxypalmitoyl-acyl-carrierprotein- <-> H+ + NADPH + 3-oxohexadecanoyl-acp  (cytosol)
   Genes: QQQ95969_1 or QQQ96634_1
   KEGG R04543; MetaNetX MNXR94946

43. fatty-acyl-ACP hydrolase (rxn08434_c0), EC 3.1.2.14
   H2O + Myristoyl-ACP -> H+ + ACP + Myristic acid  (cytosol)
   KEGG R08159; MetaNetX MNXR111736

44. Tetradecanoyl-[acyl-carrier protein]:malonyl-CoA C-acyltransferase(decarboxylating, oxoacyl- and enoyl-reducing and thioester-hydrolysing) (rxn05351_c0), EC 2.3.1.86, 2.3.1.85
   H+ + NADPH + (2E)-Tetradecenoyl-[acp] -> NADP + Myristoyl-ACP  (cytosol)
   Genes: QQQ95969_1
   KEGG R04967; MetaNetX MNXR109256

45. (3R)-3-Hydroxybutanoyl-[acyl-carrier protein]:NADP+ oxidoreductase (rxn05339_c0), EC 1.1.1.100
   NADP + (R)-3-Hydroxybutanoyl-[acyl-carrier protein] <-> H+ + NADPH + Acetoacetyl-ACP  (cytosol)
   Genes: QQQ95969_1 or QQQ96634_1
   KEGG R04533; MetaNetX MNXR94951

46. Acyl-[acyl-carrier-protein]:malonyl-[acyl-carrier-protein] C-acyltransferase (decarboxylating) (rxn05347_c0), EC 2.3.1.179, 2.3.1.41
   H+ + Malonyl-acyl-carrierprotein- + Acetyl-ACP -> CO2 + Acetoacetyl-ACP + ACP  (cytosol)
   Genes: QQQ95969_1 or QQQ96633_1 or QQQ96636_1
   KEGG R04355; MetaNetX MNXR100912

47. Dodecanoyl-[acyl-carrier protein]: malonyl-CoA C-acyltransferase(decarboxylating, oxoacyl- and enoyl-reducing and thioester-hydrolysing) (rxn05355_c0), EC 2.3.1.86, 2.3.1.85
   H+ + NADPH + (2E)-Dodecenoyl-[acp] -> NADP + Dodecanoyl-ACP  (cytosol)
   Genes: QQQ95969_1 or QQQ96344_1
   KEGG R04725; MetaNetX MNXR109081

48. acyl-[acyl-carrier-protein]:NAD+ oxidoreductase (rxn05994_c0), EC 1.3.1.9
   H+ + NADH + trans-2,3-Dehydroacyl-[acyl-carrier protein] -> NAD + Acyl-[acyl-carrier protein]  (cytosol)
   Genes: QQQ96344_1 or QQQ96967_1
   KEGG R01403; MetaNetX MNXR106970

49. Acyl-[acyl-carrier protein]:NADP+ oxidoreductase (A-specific) (rxn05995_c0), EC 1.3.1.10, 1.3.1.104, 1.3.1.39
   H+ + NADPH + trans-2,3-Dehydroacyl-[acyl-carrier protein] -> NADP + Acyl-[acyl-carrier protein]  (cytosol)
   Genes: QQQ96344_1
   KEGG R01404; MetaNetX MNXR106971

50. (3R)-3-Hydroxypalmitoyl-[acyl-carrier protein] hydro-lyase (rxn06698_c0), EC 4.2.1.59, 4.2.1.58, 4.2.1.60, 4.2.1.61
   R-3-hydroxypalmitoyl-acyl-carrierprotein- <-> H2O + 2-Hexadecenoyl-[acyl-carrier protein]  (cytosol)

51. rxn07579 (rxn07579_c0), EC 1.3.1.9
   H+ + NADH + (2E)-Octadecenoyl-[acp] -> NAD + Stearoyl-[acyl-carrier protein]  (cytosol)
   Genes: QQQ96344_1 or QQQ96967_1
   KEGG R07765; MetaNetX MNXR111353

52. RXN-9548 (rxn34724_c0), EC 3.1.2.14
   H2O + Stearoyl-[acyl-carrier protein] -> H+ + ACP + ocdca  (cytosol)

53. 3-oxoacyl-[acyl-carrier-protein] reductase (n-C12:1) (rxn07987_c0), EC 1.1.1.100
   H+ + NADPH + 3-oxo-cis-dodec-5-enoyl-[acyl-carrier protein] <-> NADP + (R)-3-hydroxy-cis-dodec-5-enoyl-[acyl-carrier protein]  (cytosol)
   Genes: QQQ96634_1

54. 3-hydroxyacyl-[acyl-carrier-protein] dehydratase (n-C12:1) (rxn07976_c0), EC 4.2.1.59, 4.2.1.58, 4.2.1.60, 4.2.1.61
   (R)-3-hydroxy-cis-dodec-5-enoyl-[acyl-carrier protein] -> H2O + trans-3-cis-5-dodecenoyl-[acyl-carrier protein]  (cytosol)

55. enoyl-[acyl-carrier-protein] reductase (NADH) (n-C12:1) (rxn08386_c0), EC 1.3.1.9
   H+ + NADH + trans-3-cis-5-dodecenoyl-[acyl-carrier protein] <-> NAD + cis-dodec-5-enoyl-[acyl-carrier protein]  (cytosol)
   Genes: QQQ96344_1 or QQQ96967_1

56. enoyl-[acyl-carrier-protein] reductase (NADPH) (n-C12:1) (rxn08387_c0), EC 1.3.1.39, 1.3.1.10
   H+ + NADPH + trans-3-cis-5-dodecenoyl-[acyl-carrier protein] <-> NADP + cis-dodec-5-enoyl-[acyl-carrier protein]  (cytosol)

57. 3-oxoacyl-[acyl-carrier-protein] reductase (n-C14:1) (rxn07989_c0), EC 1.1.1.100
   H+ + NADPH + 3-oxo-cis-myristol-7-eoyl-[acyl-carrier protein] <-> NADP + (R)-3-hydroxy-cis-myristol-7-eoyl-[acyl-carrier protein]  (cytosol)
   Genes: QQQ96634_1

58. 3-hydroxyacyl-[acyl-carrier-protein] dehydratase (n-C14:1) (rxn07977_c0), EC 4.2.1.59, 4.2.1.58, 4.2.1.60, 4.2.1.61
   (R)-3-hydroxy-cis-myristol-7-eoyl-[acyl-carrier protein] -> H2O + trans-3-cis-7-myristoleoyl-[acyl-carrier protein]  (cytosol)

59. enoyl-[acyl-carrier-protein] reductase (NADH) (n-C14:1) (rxn08390_c0), EC 1.3.1.9
   H+ + NADH + trans-3-cis-7-myristoleoyl-[acyl-carrier protein] <-> NAD + Tetradecenoyl-ACP  (cytosol)
   Genes: QQQ96344_1 or QQQ96967_1

60. enoyl-[acyl-carrier-protein] reductase (NADPH) (n-C14:1) (rxn08391_c0), EC 1.3.1.39, 1.3.1.10
   H+ + NADPH + trans-3-cis-7-myristoleoyl-[acyl-carrier protein] <-> NADP + Tetradecenoyl-ACP  (cytosol)

61. 3-oxoacyl-[acyl-carrier-protein] reductase (n-C16:1) (rxn07991_c0), EC 1.1.1.100
   H+ + NADPH + 3-oxo-cis-palm-9-eoyl-[acyl-carrier protein] <-> NADP + (R)-3-hydroxy-cis-palm-9-eoyl-[acyl-carrier protein]  (cytosol)
   Genes: QQQ96634_1

62. 3-hydroxyacyl-[acyl-carrier-protein] dehydratase (n-C16:1) (rxn07978_c0), EC 4.2.1.59, 4.2.1.58, 4.2.1.60, 4.2.1.61
   (R)-3-hydroxy-cis-palm-9-eoyl-[acyl-carrier protein] -> H2O + trans-3-cis-9-palmitoleoyl-[acyl-carrier protein]  (cytosol)

63. enoyl-[acyl-carrier-protein] reductase (NADH) (n-C16:1) (rxn08394_c0), EC 1.3.1.9
   H+ + NADH + trans-3-cis-9-palmitoleoyl-[acyl-carrier protein] <-> NAD + Hexadecenoyl-ACP  (cytosol)
   Genes: QQQ96344_1 or QQQ96967_1

64. enoyl-[acyl-carrier-protein] reductase (NADPH) (n-C16:1) (rxn08395_c0), EC 1.3.1.39, 1.3.1.10
   H+ + NADPH + trans-3-cis-9-palmitoleoyl-[acyl-carrier protein] <-> NADP + Hexadecenoyl-ACP  (cytosol)

65. 3-oxoacyl-[acyl-carrier-protein] reductase (n-C18:0) (rxn07992_c0), EC 1.1.1.100
   H+ + NADPH + 3-Oxooctadecanoyl-[acyl-carrier protein] <-> NADP + R-3-Hydroxyoctadecanoyl-acyl-carrierprotein-  (cytosol)
   Genes: QQQ96634_1

66. 3-hydroxyacyl-[acyl-carrier-protein] dehydratase (n-C18:0) (rxn07979_c0), EC 4.2.1.59, 4.2.1.58, 4.2.1.60, 4.2.1.61
   R-3-Hydroxyoctadecanoyl-acyl-carrierprotein- -> H2O + trans-octadec-2-enoyl-[acyl-carrier protein]  (cytosol)
   KEGG R07764; MetaNetX MNXR94883

67. 3-oxoacyl-[acyl-carrier-protein] reductase (n-C18:1) (rxn07993_c0), EC 1.1.1.100
   H+ + NADPH + 3-oxo-cis-vacc-11-enoyl-[acyl-carrier protein] <-> NADP + (R)-3-hydroxy-cis-vacc-11-enoyl-[acyl-carrier protein]  (cytosol)
   Genes: QQQ96634_1

68. 3-hydroxyacyl-[acyl-carrier-protein] dehydratase (n-C18:1) (rxn07980_c0), EC 4.2.1.59, 4.2.1.58, 4.2.1.60, 4.2.1.61
   (R)-3-hydroxy-cis-vacc-11-enoyl-[acyl-carrier protein] -> H2O + trans-3-cis-11-vacceoyl-[acyl-carrier protein]  (cytosol)

69. enoyl-[acyl-carrier-protein] reductase (NADH) (n-C18:1) (rxn08398_c0), EC 1.3.1.9
   H+ + NADH + trans-3-cis-11-vacceoyl-[acyl-carrier protein] <-> NAD + Octadecenoyl-ACP  (cytosol)
   Genes: QQQ96344_1 or QQQ96967_1

70. enoyl-[acyl-carrier-protein] reductase (NADPH) (n-C18:1) (rxn08399_c0), EC 1.3.1.39, 1.3.1.10
   H+ + NADPH + trans-3-cis-11-vacceoyl-[acyl-carrier protein] <-> NADP + Octadecenoyl-ACP  (cytosol)

71. fatty-acyl-ACP hydrolase (rxn09456_c0), EC 3.1.2.14
   H2O + Octadecanoyl-ACP -> H+ + ACP + ocdca  (cytosol)